One subsystem of AGORA2 Ruminococcus nov ERR2230055, a genome-scale metabolic model of Ruminococcus nov ERR2230055, version 2.01: 102 reactions and 114 genes.

1. Demand for ATP, Cytosolic
   ATP + H2O → ADP + H+ + phosphate  (cytosol)
   MetaNetX MNXR892

2. DNA replication
   → DNA replication  (cytosol)
   Genes: (ERR2230055.contigs.RAST.CDS.2468 or ERR2230055.contigs.RAST.CDS.2820 or ERR2230055.contigs.RAST.CDS.1566 or ERR2230055.contigs.RAST.CDS.1122) and ERR2230055.contigs.RAST.CDS.3247 and ERR2230055.contigs.RAST.CDS.1865 and ERR2230055.contigs.RAST.CDS.3246 and unknown gene and (ERR2230055.contigs.RAST.CDS.2580 or ERR2230055.contigs.RAST.CDS.135 or ERR2230055.contigs.RAST.CDS.263 or ERR2230055.contigs.RAST.CDS.1504 or ERR2230055.contigs.RAST.CDS.2621 or ERR2230055.contigs.RAST.CDS.613) and unknown gene and (ERR2230055.contigs.RAST.CDS.50 or ERR2230055.contigs.RAST.CDS.1655) and ERR2230055.contigs.RAST.CDS.683 and ERR2230055.contigs.RAST.CDS.783 and unknown gene and ERR2230055.contigs.RAST.CDS.2458 and ERR2230055.contigs.RAST.CDS.1231 and ERR2230055.contigs.RAST.CDS.1222 and ERR2230055.contigs.RAST.CDS.2239 and ERR2230055.contigs.RAST.CDS.1224 and unknown gene and ERR2230055.contigs.RAST.CDS.1228 and ERR2230055.contigs.RAST.CDS.951 and ERR2230055.contigs.RAST.CDS.2015 and ERR2230055.contigs.RAST.CDS.2271 and ERR2230055.contigs.RAST.CDS.774 and (ERR2230055.contigs.RAST.CDS.3049 or ERR2230055.contigs.RAST.CDS.627)

3. Protein biosynthesis
   → Protein biosynthesis  (cytosol)
   Genes: ERR2230055.contigs.RAST.CDS.1691 and ERR2230055.contigs.RAST.CDS.2958 and unknown gene and ERR2230055.contigs.RAST.CDS.1656 and ERR2230055.contigs.RAST.CDS.3187 and ERR2230055.contigs.RAST.CDS.3250 and ERR2230055.contigs.RAST.CDS.744 and unknown gene and ERR2230055.contigs.RAST.CDS.3203 and ERR2230055.contigs.RAST.CDS.1204 and ERR2230055.contigs.RAST.CDS.1180 and ERR2230055.contigs.RAST.CDS.3202 and ERR2230055.contigs.RAST.CDS.2456 and ERR2230055.contigs.RAST.CDS.3200 and ERR2230055.contigs.RAST.CDS.2508 and ERR2230055.contigs.RAST.CDS.1023 and ERR2230055.contigs.RAST.CDS.2419 and ERR2230055.contigs.RAST.CDS.3201 and ERR2230055.contigs.RAST.CDS.3189 and ERR2230055.contigs.RAST.CDS.746 and (ERR2230055.contigs.RAST.CDS.345 or ERR2230055.contigs.RAST.CDS.654) and ERR2230055.contigs.RAST.CDS.3178 and ERR2230055.contigs.RAST.CDS.1465 and ERR2230055.contigs.RAST.CDS.2624 and ERR2230055.contigs.RAST.CDS.3198 and ERR2230055.contigs.RAST.CDS.836 and ERR2230055.contigs.RAST.CDS.3196 and ERR2230055.contigs.RAST.CDS.1349 and ERR2230055.contigs.RAST.CDS.2387 and ERR2230055.contigs.RAST.CDS.3194 and ERR2230055.contigs.RAST.CDS.1590 and ERR2230055.contigs.RAST.CDS.2215 and ERR2230055.contigs.RAST.CDS.3192 and ERR2230055.contigs.RAST.CDS.1823 and ERR2230055.contigs.RAST.CDS.392 and ERR2230055.contigs.RAST.CDS.3199 and ERR2230055.contigs.RAST.CDS.369 and (ERR2230055.contigs.RAST.CDS.1588 or ERR2230055.contigs.RAST.CDS.1884) and ERR2230055.contigs.RAST.CDS.3174 and ERR2230055.contigs.RAST.CDS.3177 and ERR2230055.contigs.RAST.CDS.3185 and ERR2230055.contigs.RAST.CDS.1022 and ERR2230055.contigs.RAST.CDS.729 and unknown gene and ERR2230055.contigs.RAST.CDS.728 and ERR2230055.contigs.RAST.CDS.3179 and ERR2230055.contigs.RAST.CDS.1009 and ERR2230055.contigs.RAST.CDS.1654 and ERR2230055.contigs.RAST.CDS.1208 and ERR2230055.contigs.RAST.CDS.656 and ERR2230055.contigs.RAST.CDS.3193 and ERR2230055.contigs.RAST.CDS.771 and ERR2230055.contigs.RAST.CDS.3186 and ERR2230055.contigs.RAST.CDS.2444 and unknown gene and ERR2230055.contigs.RAST.CDS.2323 and ERR2230055.contigs.RAST.CDS.393 and ERR2230055.contigs.RAST.CDS.1861 and ERR2230055.contigs.RAST.CDS.1463 and ERR2230055.contigs.RAST.CDS.3176 and ERR2230055.contigs.RAST.CDS.1233 and ERR2230055.contigs.RAST.CDS.3197 and ERR2230055.contigs.RAST.CDS.3188 and ERR2230055.contigs.RAST.CDS.368 and ERR2230055.contigs.RAST.CDS.3191 and ERR2230055.contigs.RAST.CDS.770 and ERR2230055.contigs.RAST.CDS.1903 and ERR2230055.contigs.RAST.CDS.3195 and ERR2230055.contigs.RAST.CDS.2216 and ERR2230055.contigs.RAST.CDS.3204 and ERR2230055.contigs.RAST.CDS.1246 and ERR2230055.contigs.RAST.CDS.3190 and unknown gene and ERR2230055.contigs.RAST.CDS.1182 and ERR2230055.contigs.RAST.CDS.1980 and ERR2230055.contigs.RAST.CDS.1244 and ERR2230055.contigs.RAST.CDS.3205

4. RNA transcription
   → RNA transcription  (cytosol)
   Genes: ERR2230055.contigs.RAST.CDS.1819 and unknown gene and ERR2230055.contigs.RAST.CDS.781 and ERR2230055.contigs.RAST.CDS.3175 and ERR2230055.contigs.RAST.CDS.1021 and (ERR2230055.contigs.RAST.CDS.2620 or ERR2230055.contigs.RAST.CDS.1499) and unknown genes and ERR2230055.contigs.RAST.CDS.1020 and ERR2230055.contigs.RAST.CDS.1234 and ERR2230055.contigs.RAST.CDS.2950 and (ERR2230055.contigs.RAST.CDS.2739 or ERR2230055.contigs.RAST.CDS.1388)

Boundary reactions, cytosol, leaves the system: 5-deoxyribose.

Boundary reactions, extracellular space, both ways: 1,2-Diacyl-sn-glycerol (dioctadecanoyl, n-C18:0); meso-2,6-Diaminoheptanedioate; L-cysteate(1-); Adenosylcobalamin; L-alanine; L-alanyl-L-aspartate; L-alanyl-L-glutamine; L-alanyl-L-glutamate; L-alanylglycine; L-alanyl-L-histidine; L-alanyl-L-leucine; L-alanyl-L-threonine; L-arabinose; Arabinotriose; L-arginine; L-asparagine; L-aspartate; Biotin; butanesulfonate; calcium(2+); Cob(I)alamin; Cob(II)alamin; Cadmium; L-cysteinylglycine; Citrate; Chloride; Carbon dioxide; Co2+; cytosine; Cu2+; ethanesulfonate; Fe2+; Fe3+; Folate; Formate; D-glucose; L-glutamate; Glycyl-L-asparagine; Glycyl-L-aspartate; Glycerol 3-phosphate; Gly-Cys; Glycyl-L-glutamine; Glycyl-L-glutamate; Glycylleucine; Glycyl-L-methionine; Glycylphenylalanine; Glycylproline; Glycyl-L-tyrosine; proton; Water; hexanesulfonate; Hg2+; Hypoxanthine; L-isoleucine; Isethionic acid; potassium; D-lactate; lanosterol; L-leucine; Maltose; D-Methionine; L-methionine; L-methionyl-L-alanine; L-methionine-R-sulfoxide; L-Methionine Sulfoxide; magnesium; Mn2+; 3-(n-Morpholino)Propanesulfonic Acid; Menaquinone 7; methanesulfonate; Sodium; Ammonium; NMN; Nitrate; O2; Ornithine; Lead; L-phenylalanine; Protoheme; hydrogenphosphate; (R)-Pantothenate; L-proline; Putrescine; Riboflavin; Siroheme; sulfate; Spermidine; Succinate; sulfoacetate; Taurine; Thiamin; Thymidine; L-tyrosine; L-valine; Zinc.

Boundary reactions, cytosol, both ways: Produced biomass; Peptidoglycan polymer (n-1 subunits).

Subsystem: Exchange/demand reaction